# Butanoate metabolism - Lactobacillus acidophilus NCFM
KEGG pathway lac00650
Organism: Lactobacillus acidophilus NCFM (Prokaryotes > Bacteria > Bacilli > Lactobacillus)
Projected from a reference pathway through KEGG orthologs, so not all of it need apply to this organism.
Class: Metabolism > Carbohydrate metabolism

Reactions
Acetyl-CoA <=> Acetoacetyl-CoA. 2 Acetyl-CoA <=> CoA + Acetoacetyl-CoA (R00238, EC 2.3.1.9). Catalysed by acetyl-CoA C-acetyltransferase: thil (LBA0626).
Acetoacetyl-CoA + Acetyl-CoA => (S)-3-Hydroxy-3-methylglutaryl-CoA. (S)-3-Hydroxy-3-methylglutaryl-CoA + CoA <=> Acetyl-CoA + H2O + Acetoacetyl-CoA (R01978, EC 2.3.3.10). Catalysed by hydroxymethylglutaryl-CoA synthase: hmcS (LBA0628).
Succinate semialdehyde => Succinate. Succinate semialdehyde + NAD+ + H2O <=> Succinate + NADH + H+ (R00713, EC 1.2.1.16). Catalysed by succinate-semialdehyde dehydrogenase / glutarate-semialdehyde dehydrogenase: ssdh (LBA1632).
Succinate semialdehyde => Succinate. Succinate semialdehyde + NADP+ + H2O <=> Succinate + NADPH + H+ (R00714, EC 1.2.1.16, 1.2.1.79). Catalysed by succinate-semialdehyde dehydrogenase / glutarate-semialdehyde dehydrogenase: ssdh.
Butanal => Butanoyl-CoA. Butanal + CoA + NAD+ <=> Butanoyl-CoA + NADH + H+ (R01172, EC 1.2.1.10). Catalysed by acetaldehyde dehydrogenase / alcohol dehydrogenase: adhE (LBA0461).
